NAD Metabolism in Nevskia ramosa DSM 11499
Subsystem of EMBL GEMs Nevskia ramosa DSM 11499, a genome-scale metabolic model of Nevskia ramosa DSM 11499. It holds 4 reactions and 3 genes.
The model file names no subsystems; reactions are grouped by the subsystem or pathway that their identifiers have in BiGG, VMH, KEGG or MetaCyc, so a group may be only a fragment of its pathway.

1. Nicotinate-mononucleotide adenylyltransferase (NADS2), EC 6.3.5.1
   ATP + Deamino-NAD+ + L-Glutamine + H2O => AMP + L-Glutamate + H+ + NAD+ + Diphosphate  (cytosol)
   Genes: WP_022977821.1

2. Nicotinamide ribonucleotide phosphohydrolase (NMNHYD), EC 3.1.3.5
   H2O + NMN => Phosphate + N Ribosylnicotinamide C11H15N2O5  (cytosol)
   Genes: WP_022977819.1 or WP_022978146.1

3. Nucleotide phosphatase (NP1), EC 2.4.2.1
   H+ + Nicotinate + Alpha-D-Ribose 1-phosphate => Phosphate + Nicotinate D-ribonucleoside  (cytosol)

4. Nicotinate D-ribonucleotide synthase (ATP) (NICRNS), EC 2.7.1.173
   ATP + Nicotinate D-ribonucleoside => ADP + H+ + Nicotinate D-ribonucleotide  (cytosol)
   Genes: WP_022977819.1 or WP_022978146.1

Genes: WP_022977821.1, WP_022977819.1, WP_022978146.1